One subsystem of FNEF8-bin_29_2 (celawson87/reverseEcology), a genome-scale metabolic model of an organism or community that the file does not name: 9 reactions and 7 genes.
The model file names no subsystems; reactions are grouped by the subsystem or pathway that their identifiers have in BiGG, VMH, KEGG or MetaCyc, so a group may be only a fragment of its pathway.

reaction | equation | compartment | EC | gene rule | PMID
Succinate:CoA ligase (ADP-forming) | ATP + CoA + Succinate ⇌ ADP + Phosphate + Succinyl-CoA | cytosol | 6.2.1.5 | FNEF8-bin_29_2_CDS_2713 and FNEF8-bin_29_2_CDS_2714 | -
S malate hydro lyase fumarate forming | L-Malate ⇌ H2O + Fumarate | cytosol | 4.2.1.2 | FNEF8-bin_29_2_CDS_3536 | -
Isocitrate:NADP+ oxidoreductase (decarboxylating) | NADP + Isocitrate ⇌ NADPH + H+ + Oxalosuccinate | cytosol | 1.1.1.42 | FNEF8-bin_29_2_CDS_2704 | -
oxalosuccinate carboxy lyase 2 oxoglutarate forming | H+ + Oxalosuccinate → CO2 + 2-Oxoglutarate | cytosol | 1.1.1.42, 4.1.1.- | FNEF8-bin_29_2_CDS_2704 | -
2-Oxoglutarate:Thiamin diphosphate 2-oxidoreductase(decarboxylating | 2-Oxoglutarate + TPP + H+ → CO2 + 3-Carboxy-1-hydroxypropyl-ThPP | cytosol | 1.2.4.2 | FNEF8-bin_29_2_CDS_4530 | -
3-Carboxy-1-hydroxypropyl-ThPP:lipoamde | Lipoamide + 3-Carboxy-1-hydroxypropyl-ThPP ⇌ TPP + S-Succinyldihydrolipoamide | cytosol | 1.2.4.2 | FNEF8-bin_29_2_CDS_4530 | -
isocitrate hydro lyase cis aconitate forming | Isocitrate ⇌ H2O + cis-Aconitate | cytosol | 4.2.1.3 | FNEF8-bin_29_2_CDS_4260 and FNEF8-bin_29_2_CDS_4260 | -
citrate hydro lyase cis aconitate forming | Citrate ⇌ H2O + cis-Aconitate | cytosol | 4.2.1.3, 4.2.1.4 | FNEF8-bin_29_2_CDS_4260 and FNEF8-bin_29_2_CDS_4260 | -
acetyl CoA oxaloacetate C acetyltransferase thioester hydrolysing | H2O + Acetyl-CoA + Oxaloacetate → CoA + H+ + Citrate | cytosol | 2.3.3.1, 2.3.3.16, 2.3.3.3 | FNEF8-bin_29_2_CDS_3459 | -

Genes: FNEF8-bin_29_2_CDS_2704, FNEF8-bin_29_2_CDS_4530, FNEF8-bin_29_2_CDS_2713, FNEF8-bin_29_2_CDS_2714, FNEF8-bin_29_2_CDS_3536, FNEF8-bin_29_2_CDS_4260, FNEF8-bin_29_2_CDS_3459

Subsystem: Citrate cycle (TCA cycle)